AGORA2 Helicobacter pylori HP250BFiV: Glycolysis/gluconeogenesis
Organism: Helicobacter pylori HP250BFiV
22 reactions and 21 genes.
Reactions are grouped by the subsystem they have in other AGORA2 strains.

1. alcohol dehydrogenase (ethanol) (ALCD2x), EC 1.1.1.1, 1.1.1.71
   Ethanol + NAD+ ⇌ Acetaldehyde + H+ + NADH  (cytoplasm)
   Genes: WP_025448456.1 or HMPREF1446_RS06385 or HMPREF1446_RS06575 or WP_025448456.1 or HMPREF1446_RS06385 or HMPREF1446_RS06575

2. Aldehyde Dehydrogenase (Acetaldehyde, NAD) (ALDD2x), EC 1.2.1.3, 1.2.1.5
   Acetaldehyde + H2O + NAD+ → Acetate + 2 H+ + NADH  (cytoplasm)
   Genes: WP_001950236.1

3. Enolase (ENO), EC 4.2.1.11
   D-Glycerate 2-phosphate ⇌ H2O + Phosphoenolpyruvate  (cytoplasm)
   Genes: 1159074.3.1364_3.peg

4. Fructose-Bisphosphate Aldolase (FBA), EC 4.1.2.13
   D-Fructose 1,6-bisphosphate ⇌ Dihydroxyacetone phosphate + Glyceraldehyde 3-phosphate  (cytoplasm)
   Genes: 1159074.3.1386_5.peg

5. Triose-Phosphate Isomerase (TPI), EC 5.3.1.1
   Dihydroxyacetone phosphate ⇌ Glyceraldehyde 3-phosphate  (cytoplasm)
   Genes: 1159074.3.1403_45.peg

6. Glyceraldehyde-3-Phosphate Dehydrogenase (GAPD), EC 1.2.1.12, 1.2.1.59
   Glyceraldehyde 3-phosphate + NAD+ + phosphate ⇌ 3-Phospho-D-glyceroyl phosphate + H+ + NADH  (cytoplasm)
   Genes: 1159074.3.658_11.peg or 1159074.3.9_11.peg

7. Diphosphoglyceromutase (DPGM), EC 5.4.2.4
   3-Phospho-D-glyceroyl phosphate ⇌ 2,3-bisphosphonato-D-glycerate(5-) + H+  (cytoplasm)
   Genes: HMPREF1446_RS09700

8. Phosphoglycerate Kinase (PGK), EC 2.7.2.3
   3-Phospho-D-glycerate + ATP ⇌ 3-Phospho-D-glyceroyl phosphate + ADP  (cytoplasm)
   Genes: 1159074.3.8_30.peg

9. Fructose-Bisphosphatase (FBP), EC 3.1.3.11
   D-Fructose 1,6-bisphosphate + H2O → D-Fructose 6-phosphate + phosphate  (cytoplasm)
   Genes: 1159074.3.1297_8.peg

10. beta-D-Glucose 6-phosphate ketol-isomerase (G6PI3), EC 5.3.1.9
   beta-D-glucose 6-phosphate ⇌ D-Fructose 6-phosphate  (cytoplasm)
   Genes: WP_001949664.1 or HMPREF1446_RS03330

11. Glucose-6-Phosphate Isomerase (PGI), EC 5.3.1.9
   D-Glucose 6-phosphate ⇌ D-Fructose 6-phosphate  (cytoplasm)
   Genes: 1159074.3.705_27.peg

12. Hexokinase (D-Glucose:ATP) (HEX1), EC 2.7.1.1, 2.7.1.2
   ATP + D-glucose → ADP + D-Glucose 6-phosphate + H+  (cytoplasm)
   Genes: HMPREF1446_RS06580 or WP_001126913.1

13. alpha-D-Glucose 6-phosphate ketol-isomerase (G6PI), EC 5.3.1.9
   D-Glucose 6-phosphate ⇌ beta-D-glucose 6-phosphate  (cytoplasm)
   Genes: HMPREF1446_RS03330 or WP_001949664.1

14. Phosphoglucomutase (PGMT), EC 5.4.2.2, 5.4.2.5, 5.4.2.8
   D-Glucose 1-phosphate ⇌ D-Glucose 6-phosphate  (cytoplasm)
   Genes: HMPREF1446_RS09700

15. ATPD-glucose 6-phosphotransferase (HEXb), EC 2.7.1.1
   ATP + beta D-glucose → ADP + beta-D-glucose 6-phosphate + H+  (cytoplasm)
   Genes: WP_001126913.1 or HMPREF1446_RS06580

16. Phosphofructokinase (PFK_2), EC 2.7.1.11
   ATP + D-Tagatose 6-phosphate → ADP + H+ + D-Tagatose 1,6-biphosphate  (cytoplasm)
   Genes: WP_001950155.1

17. Phosphoglycerate Mutase (PGM), EC 5.4.2.1, 5.4.2.11, 5.4.2.12
   D-Glycerate 2-phosphate ⇌ 3-Phospho-D-glycerate  (cytoplasm)
   Genes: 1159074.3.284_34.peg

18. phosphoenolpyruvate synthase (PPS), EC 2.7.9.2
   ATP + H2O + Pyruvate → AMP + 2 H+ + Phosphoenolpyruvate + phosphate  (cytoplasm)
   Genes: WP_001949717.1 or HMPREF1446_RS06745

19. D-Glyceraldehyde:NAD+ Oxidoreductase Ec:1.2.1.3 (r0392)
   D-Glyceraldehyde + H2O + NAD+ ⇌ D-glycerate + 2 H+ + NADH  (cytoplasm)
   Genes: WP_001950236.1

20. pyruvate dehydrogenase (lipoamide) (PDHa), EC 1.2.4.1
   H+ + lipoamide + Pyruvate → S-Acetyldihydrolipoamide + CO2  (cytoplasm)

21. pyruvate dehydrogenase (dihydrolipoamide) reversible (PDHbr), EC 2.3.1.12
   S-Acetyldihydrolipoamide + CoA ⇌ Acetyl-CoA + dihydrolipoamide  (cytoplasm)

22. pyruvate dehydrogenase (dihydrolipoamide dehydrogenase) (PDHc), EC 1.8.1.4
   dihydrolipoamide + NAD+ → H+ + lipoamide + NADH  (cytoplasm)

Genes: WP_025448456.1, HMPREF1446_RS06385, HMPREF1446_RS06575, WP_001950236.1, HMPREF1446_RS09700, 1159074.3.1364_3.peg, 1159074.3.1386_5.peg, 1159074.3.1297_8.peg, HMPREF1446_RS03330, WP_001949664.1, 1159074.3.658_11.peg, 1159074.3.9_11.peg, HMPREF1446_RS06580, WP_001126913.1, WP_001950155.1, 1159074.3.705_27.peg, 1159074.3.8_30.peg, 1159074.3.284_34.peg, WP_001949717.1, HMPREF1446_RS06745, 1159074.3.1403_45.peg